Xylene degradation in Bacteroides fragilis CL05T00C42
Subsystem of AGORA2 Bacteroides fragilis CL05T00C42, a genome-scale metabolic model of Bacteroides fragilis CL05T00C42, version 2.01. It holds 3 reactions and 2 genes.

- 2-Hydroxy-3-carboxy-6-oxo-7-methylocta-2,4-dienoate + H+ <=> 2-Hydroxy-6-oxo-7-methylocta-2,4-dienoate + CO2 in the cytosol. 2-Hydroxy-3-carboxy-6-oxo-7-methylocta-2,4-dienoate carboxy-lyase, encoded by WP_032496705.1.
- 2-Hydroxy-6-oxo-7-methylocta-2,4-dienoate + H2O <=> H+ + Isobutyrate, 2-Methylpropanoate + 2-Oxopent-4-enoate in the cytosol. 2-Hydroxy-6-oxo-7-methylocta-2,4-dienoate acylhydrolase, encoded by HMPREF1079_RS03530.
- Acetate + H+ + 2-Oxopent-4-enoate <=> 2-Hydroxy-6-oxo-hept-2,4-dienoate + H2O in the cytosol. 2-hydroxymuconic semi-aldehyde (m-xylene), encoded by HMPREF1079_RS03530.